EMBL GEMs Bordetella genomosp 13 AU7206: Transport, Outer Membrane Porin
Organism: Bordetella genomosp 13 AU7206
87 reactions and 3 genes.
The model file names no subsystems; reactions are grouped by the subsystem or pathway that their identifiers have in BiGG, VMH, KEGG or MetaCyc, so a group may be only a fragment of its pathway.

- 2',3'-Cyclic AMP [extracellular space] <=> 2',3'-Cyclic AMP [periplasm]. 23cAMP transport via diffusion (extracellular to periplasm), no gene assigned.
- 2',3'-Cyclic CMP [extracellular space] <=> 2',3'-Cyclic CMP [periplasm]. 23cCMP transport via diffusion (extracellular to periplasm), no gene assigned.
- 2',3'-Cyclic GMP [extracellular space] <=> 2',3'-Cyclic GMP [periplasm]. 23cGMP transport via diffusion (extracellular to periplasm), no gene assigned.
- 2',3'-Cyclic UMP [extracellular space] <=> 2',3'-Cyclic UMP [periplasm]. 23cUMP transport via diffusion (extracellular to periplasm), no gene assigned.
- L-alanine-D-glutamate-meso-2,6-diaminoheptanedioate [extracellular space] <=> L-alanine-D-glutamate-meso-2,6-diaminoheptanedioate [periplasm]. LalaDgluMdap (tripeptide) transport via diffusion (extracellular to periplasm), no gene assigned.
- Acetate [extracellular space] <=> Acetate [periplasm]. Acetate transport via diffusion (extracellular to periplasm), encoded by WP_086078231.1.
- Adenine [extracellular space] <=> Adenine [periplasm]. Adenine transport via diffusion (extracellular to periplasm), no gene assigned.
- L-Alanine [extracellular space] <=> L-Alanine [periplasm]. L-alanine transport via diffusion (extracellular to periplasm), no gene assigned.
- N-Acetyl-D-glucosamine(anhydrous)N-Acetylmuramic acid [extracellular space] <=> N-Acetyl-D-glucosamine(anhydrous)N-Acetylmuramic acid [periplasm]. GlcNAc-anhMurNAc transport via diffusion (extracellular to periplasm), no gene assigned.
- Arsenite [extracellular space] <=> Arsenite [periplasm]. Arsenite transport via diffusion (extracellular to periplasm), no gene assigned.
- L-Aspartate [extracellular space] <=> L-Aspartate [periplasm]. L-aspartate transport via diffusion (extracellular to periplasm), no gene assigned.
- Butanesulfonate [extracellular space] <=> Butanesulfonate [periplasm]. Butanesulfonate transport via diffusion (extracellular to periplasm), encoded by WP_086078231.1.
- Butyrate (n-C4:0) [extracellular space] <=> Butyrate (n-C4:0) [periplasm]. Butyrate transport via diffusion (extracellular to periplasm), encoded by WP_086078231.1.
- Calcium [extracellular space] <=> Calcium [periplasm]. Calcium (Ca+2) transport via diffusion (extracellular to periplasm) (EC 3.6.3.8), encoded by WP_086078231.1.
- Cadmium [extracellular space] <=> Cadmium [periplasm]. Cadmium (Cd+2) transport via diffusion (extracellular to periplasm), encoded by WP_086078231.1.
- Choline [extracellular space] <=> Choline [periplasm]. Choline transport via diffusion (extracellular to periplasm), no gene assigned.
- Chloride [extracellular space] <=> Chloride [periplasm]. Chloride (Cl-1) transport via diffusion (extracellular to periplasm), encoded by WP_086078231.1.
- CO2 [extracellular space] <=> CO2 [periplasm]. CO2 transport via diffusion (extracellular to periplasm), encoded by WP_086078231.1.
- Co2+ [extracellular space] <=> Co2+ [periplasm]. Cobalt (Co+2) transport via diffusion (extracellular to periplasm), encoded by WP_086078231.1.
- L-Carnitine [extracellular space] <=> L-Carnitine [periplasm]. L-carnitine transport via diffusion (extracellular to periplasm), no gene assigned.
- Cu2+ [extracellular space] <=> Cu2+ [periplasm]. Copper (Cu+2) transport via diffusion (extracellular to periplasm), encoded by WP_086078231.1.
- Cu+ [extracellular space] <=> Cu+ [periplasm]. Copper (Cu+1) transport via diffusion (extracellular to periplasm), encoded by WP_086078231.1.
- Cyanate [extracellular space] <=> Cyanate [periplasm]. Cyanate transport via diffusion (extracellular to periplasm), no gene assigned.
- Cytidine [extracellular space] <=> Cytidine [periplasm]. Cytidine transport via diffusion (extracellular to periplasm), no gene assigned.
- D Arabinose [extracellular space] <=> D Arabinose [periplasm]. D-arabinose transport via diffusion (extracellular to periplasm), encoded by WP_086081257.1.
- Decanoate (n-C10:0) [extracellular space] <=> Decanoate (n-C10:0) [periplasm]. Decanoate transport via diffusion (extracellular to periplasm), no gene assigned.
- Ethanesulfonate [extracellular space] <=> Ethanesulfonate [periplasm]. Ethanesulfonate transport via diffusion (extracellular to periplasm), encoded by WP_086078231.1.
- Ethanol [extracellular space] <=> Ethanol [periplasm]. Ethanol transport via diffusion (extracellular to periplasm), encoded by WP_086078231.1.
- Fe2+ [extracellular space] <=> Fe2+ [periplasm]. Iron (II) transport via diffusion (extracellular to periplasm), encoded by WP_086078231.1.
- Fe3+ [extracellular space] <=> Fe3+ [periplasm]. Iron (III) transport via diffusion (extracellular to periplasm), encoded by WP_086078231.1.
- Formate [extracellular space] <=> Formate [periplasm]. Formate transport via diffusion (extracellular to periplasm), encoded by WP_086078231.1.
- Fumarate [extracellular space] <=> Fumarate [periplasm]. Fumarate transport via diffusion (extracellular to periplasm), no gene assigned.
- Sn-Glycero-3-phosphocholine [extracellular space] <=> Sn-Glycero-3-phosphocholine [periplasm]. Glycero-3-phosphocholine transport via diffusion (extracellular to periplasm), no gene assigned.
- Sn-Glycero-3-phospho-1-inositol [extracellular space] <=> Sn-Glycero-3-phospho-1-inositol [periplasm]. Glycero-3-phospho-1-inositol transport via diffusion (extracellular to periplasm), no gene assigned.
- Glycerophosphoserine [extracellular space] <=> Glycerophosphoserine [periplasm]. Glycerophosphserine transport via diffusion (extracellular to periplasm), no gene assigned.
- D-Galactonate [extracellular space] <=> D-Galactonate [periplasm]. D-galactonate transport via diffusion (extracellular to periplasm), no gene assigned.
- D-Galactose [extracellular space] <=> D-Galactose [periplasm]. D-galactose transport via diffusion (extracellular to periplasm), no gene assigned.
- D-Galacturonate [extracellular space] <=> D-Galacturonate [periplasm]. D-galacturonate transport via diffusion (extracellular to periplasm), encoded by WP_086078231.1.
- D-Glucuronate [extracellular space] <=> D-Glucuronate [periplasm]. D-glucuronat transport via diffusion (extracellular to periplasm), encoded by WP_086078231.1.
- L-Glutamine [extracellular space] <=> L-Glutamine [periplasm]. L-glutamine transport via diffusion (extracellular to periplasm), no gene assigned.
- Glycerol 2-phosphate [extracellular space] <=> Glycerol 2-phosphate [periplasm]. Glycerol-2-phosphate transport via diffusion (extracellular to periplasm), no gene assigned.
- Glycerol [extracellular space] <=> Glycerol [periplasm]. Glycerol transport via diffusion (extracellular to periplasm), encoded by WP_086078231.1.
- Glycine [extracellular space] <=> Glycine [periplasm]. Glycine transport via diffusion (extracellular to periplasm), no gene assigned.
- Guanosine [extracellular space] <=> Guanosine [periplasm]. Guanosine transport via diffusion (extracellular to periplasm), no gene assigned.
- Reduced glutathione [extracellular space] <=> Reduced glutathione [periplasm]. Glutathione transport via diffusion (extracellular to periplasm), no gene assigned.
- H2O [extracellular space] <=> H2O [periplasm]. H2O transport via diffusion (extracellular to periplasm), encoded by WP_086078231.1 or WP_086079504.1 (can also be spontaneous).
- H2 [extracellular space] <=> H2 [periplasm]. Hydrogen transport via diffusion (extracellular to periplasm), encoded by WP_086078231.1.
- L-Histidine [extracellular space] <=> L-Histidine [periplasm]. L-histidine transport via diffusion (extracellular to periplasm), no gene assigned.
- H+ [extracellular space] <=> H+ [periplasm]. Proton transport via diffusion (extracellular to periplasm), encoded by WP_086078231.1.
- Hypoxanthine [extracellular space] <=> Hypoxanthine [periplasm]. Hypoxanthine transport via diffusion (extracellular to periplasm), encoded by WP_086078231.1.
- Isocitrate [extracellular space] <=> Isocitrate [periplasm]. Citrate transport via diffusion extracellular to periplasm, no gene assigned.
- L-Isoleucine [extracellular space] <=> L-Isoleucine [periplasm]. L-isoleucine transport via diffusion (extracellular to periplasm), encoded by WP_086078231.1.
- Isethionic acid [extracellular space] <=> Isethionic acid [periplasm]. Isethionate transport via diffusion (extracellular to periplasm), encoded by WP_086078231.1.
- Potassium [extracellular space] <=> Potassium [periplasm]. Potassium transport via diffusion (extracellular to periplasm), encoded by WP_086078231.1.
- L-Leucine [extracellular space] <=> L-Leucine [periplasm]. L-leucine transport via diffusion (extracellular to periplasm), encoded by WP_086078231.1.
- L-Lysine [extracellular space] <=> L-Lysine [periplasm]. L-lysine transport via diffusion (extracellular to periplasm), encoded by WP_086078231.1.
- D-Malate [extracellular space] <=> D-Malate [periplasm]. D-Malate transport via diffusion (extracellular to periplasm), no gene assigned.
- Methanol [extracellular space] <=> Methanol [periplasm]. Methanol transport via diffusion (extracellular to periplasm), encoded by WP_086078231.1.
- L-Methionine [extracellular space] <=> L-Methionine [periplasm]. L-methionine transport via diffusion (extracellular to periplasm), no gene assigned.
- Magnesium [extracellular space] <=> Magnesium [periplasm]. Magnesium (Mg+2) transport via diffusion (extracellular to periplasm), encoded by WP_086078231.1.
- Mn2+ [extracellular space] <=> Mn2+ [periplasm]. Manganese (Mn+2) transport via diffusion (extracellular to periplasm), encoded by WP_086078231.1.
- Molybdate [extracellular space] <=> Molybdate [periplasm]. Molybdate transport via diffusion (extracellular to periplasm), encoded by WP_086078231.1.
- Methanesulfonate [extracellular space] <=> Methanesulfonate [periplasm]. Methanesulfonate transport via diffusion (extracellular to periplasm), encoded by WP_086078231.1.
- Sodium [extracellular space] <=> Sodium [periplasm]. Sodium transport via diffusion (extracellular to periplasm), encoded by WP_086078231.1.
- Ammonium [extracellular space] <=> Ammonium [periplasm]. Ammonia transport via diffusion (extracellular to periplasm), encoded by WP_086078231.1 (can also be spontaneous).
- Nickel [extracellular space] <=> Nickel [periplasm]. Nickel transport via diffusion (extracellular to periplasm), encoded by WP_086078231.1.
- Nitrite [extracellular space] <=> Nitrite [periplasm]. Nitrite transport via diffusion (extracellular to periplasm), encoded by WP_086078231.1.
- Nitrate [extracellular space] <=> Nitrate [periplasm]. Nitrate transport via diffusion (extracellular to periplasm), encoded by WP_086078231.1.
- Oxaloacetate [extracellular space] <=> Oxaloacetate [periplasm]. Oxaloacetate transport via diffusion extracellular to periplasm (EC 5.3.2.2), no gene assigned.
- Octanoate (n-C8:0) [extracellular space] <=> Octanoate (n-C8:0) [periplasm]. Octanoate transport via diffusion (extracellular to periplasm), no gene assigned.
- Orotate [extracellular space] <=> Orotate [periplasm]. Orotate transport via diffusion (extracellular to periplasm), no gene assigned.
- Phosphate [extracellular space] <=> Phosphate [periplasm]. Phosphate transport via diffusion (extracellular to periplasm), encoded by WP_086078231.1.
- Propionate (n-C3:0) [extracellular space] <=> Propionate (n-C3:0) [periplasm]. Propionate transport via diffusion, encoded by WP_086078231.1.
- L-Prolinylglycine [extracellular space] <=> L-Prolinylglycine [periplasm]. L-Prolinylglycine transport via diffusion (extracellular to periplasm), no gene assigned.
- Putrescine [extracellular space] <=> Putrescine [periplasm]. Putrescine transport via diffusion (extracellular to periplasm), no gene assigned.
- Pyruvate [extracellular space] <=> Pyruvate [periplasm]. Pyruvate transport via diffusion (extracellular to periplasm), encoded by WP_086078231.1.
- D-Ribose [extracellular space] <=> D-Ribose [periplasm]. Ribose transport via diffusion (extracellular to periplasm), no gene assigned.
- Shikimate [extracellular space] <=> Shikimate [periplasm]. Shikimate transport via diffusion (extracellular to periplasm), no gene assigned.
- Sulfite [extracellular space] <=> Sulfite [periplasm]. Sulfite transport via diffusion (extracellular to periplasm), encoded by WP_086078231.1.
- Sulfate [extracellular space] <=> Sulfate [periplasm]. Sulfate transport via diffusion (extracellular to periplasm), encoded by WP_086078231.1.
- Succinate [extracellular space] <=> Succinate [periplasm]. Succinate transport via diffusion (extracellular to periplasm), no gene assigned.
- Sulfoacetate [extracellular space] <=> Sulfoacetate [periplasm]. Sulfoaceate transport via diffusion (extracellular to periplasm), encoded by WP_086078231.1.
- Taurine [extracellular space] <=> Taurine [periplasm]. Taurine transport via diffusion (extracellular to periplasm), encoded by WP_086078231.1.
- Thiosulfate [extracellular space] <=> Thiosulfate [periplasm]. Thiosulfate transport via diffusion (extracellular to periplasm), encoded by WP_086078231.1.
- Uracil [extracellular space] <=> Uracil [periplasm]. Uracil transport via diffusion (extracellular to periplasm), no gene assigned.
- L-Valine [extracellular space] <=> L-Valine [periplasm]. L-valine transport via diffusion (extracellular to periplasm), encoded by WP_086078231.1.
- Zinc [extracellular space] <=> Zinc [periplasm]. Zinc (Zn+2) transport via diffusion (extracellular to periplasm), encoded by WP_086078231.1.